Photobacterium profundum SS9 SEED model (ModelSEED/ProjectNotebooks): Glycerol and Glycerol-3-phosphate Uptake and Utilization
Organism: Photobacterium profundum SS9
7 reactions and 10 genes.

1. thiosulfate:cyanide sulfurtranserase, EC 2.8.1.1
   HCN + H2S2O3 <-> Sulfite + Thiocyanate  (cytosol)
   Genes: peg.2377

2. ATP:glycerol 3-phosphotransferase, EC 2.7.1.30
   ATP + Glycerol <-> ADP + Glycerol-3-phosphate  (cytosol)
   Genes: peg.2471

3. sn-Glycero-3-phosphoethanolamine glycerophosphohydrolase, EC 3.1.4.2
   H2O + Glycerophosphoethanolamine <-> Glycerol-3-phosphate + Aminoethanol  (cytosol)
   Genes: (peg.1081 and peg.1082) or (peg.3338)

4. sn-Glycerol-3-phosphate:NAD+ 2-oxidoreductase, EC 1.1.1.8
   NAD + Glycerol-3-phosphate <-> NADH + H+ + Glycerone-phosphate  (cytosol)
   Genes: peg.2450

5. sn-Glycerol-3-phosphate:(acceptor) 2-oxidoreductase, EC 1.1.99.5
   FAD + Glycerol-3-phosphate <-> Glycerone-phosphate + FADH2  (cytosol)
   Genes: (peg.2382) or (peg.3624 and peg.3625) or (peg.3626)

6. sn-Glycerol-3-phosphate:NADP+ 2-oxidoreductase, EC 1.1.1.94
   NADP + Glycerol-3-phosphate <-> NADPH + H+ + Glycerone-phosphate  (cytosol)
   Genes: peg.2450

7. sn-Glycero-3-phosphocholine glycerophosphohydrolase, EC 3.1.4.2
   H2O + Glycerophosphocholine <-> Glycerol-3-phosphate + Choline  (cytosol)
   Genes: (peg.1081 and peg.1082) or (peg.3338)

Genes: peg.2377, peg.2471, peg.1081, peg.1082, peg.3338, peg.2450, peg.2382, peg.3624, peg.3625, peg.3626